azospira_genomic (mishakula-group/community_sampling): cob(II)yrinate a,c-diamide biosynthesis II (late cobalt incorporation)
Organism: an organism or community that the file does not name
5 reactions and 6 genes.
The model file names no subsystems; reactions are grouped by the subsystem or pathway that their identifiers have in BiGG, VMH, KEGG or MetaCyc, so a group may be only a fragment of its pathway.

1. S-adenosyl-L-methionine:uroporphyrin-III C-methyltransferase, EC 2.1.1.107
   2 S-Adenosyl-L-methionine0 [oryzae_c] + UroporphyrinogenIII0 [oryzae_c] + 0.01 oryzae_UPP3MT_oryzae_c upper bound [fraction_reaction] <-> H+0 [oryzae_c] + 2 S-Adenosyl-homocysteine0 [oryzae_c] + Precorrin 20 [oryzae_c] + 0.01 oryzae_UPP3MT_oryzae_c lower bound [fraction_reaction]
   Genes: oryzae_NC_016616_1_3175629_3176327 or oryzae_NC_016616_1_3559731_3560465

2. S-adenosyl-L-methionine:uroporphyrinogen-III C-methyltransferase, EC 2.1.1.107
   S-Adenosyl-L-methionine0 [oryzae_c] + UroporphyrinogenIII0 [oryzae_c] + 0.01 oryzae_rxn05005_oryzae_c0_oryzae_c upper bound [fraction_reaction] <-> H+0 [oryzae_c] + S-Adenosyl-homocysteine0 [oryzae_c] + Precorrin 10 [oryzae_c] + 0.01 oryzae_rxn05005_oryzae_c0_oryzae_c lower bound [fraction_reaction]
   Genes: oryzae_NC_016616_1_3175629_3176327 or oryzae_NC_016616_1_3559731_3560465

3. S-adenosyl-L-methionine:precorrin-1 C-methyltransferase, EC 2.1.1.107
   S-Adenosyl-L-methionine0 [oryzae_c] + Precorrin 10 [oryzae_c] + 0.01 oryzae_rxn05006_oryzae_c0_oryzae_c upper bound [fraction_reaction] <-> S-Adenosyl-homocysteine0 [oryzae_c] + Precorrin 20 [oryzae_c] + 0.01 oryzae_rxn05006_oryzae_c0_oryzae_c lower bound [fraction_reaction]
   Genes: oryzae_NC_016616_1_3175629_3176327 or oryzae_NC_016616_1_3559731_3560465

4. hydrogenobyrinic-acid-a,c-diamide:cobalt cobalt-ligase (ADP-forming), EC 6.6.1.2
   H2O0 [oryzae_c] + ATP0 [oryzae_c] + Co2+0 [oryzae_c] + Hydrogenobyrinate diamide0 [oryzae_c] + 0.01 oryzae_rxn03542_oryzae_c0_oryzae_c upper bound [fraction_reaction] <-> Phosphate0 [oryzae_c] + 5 H+0 [oryzae_c] + ADP0 [oryzae_c] + Cob(II)yrinate diamide0 [oryzae_c] + 0.01 oryzae_rxn03542_oryzae_c0_oryzae_c lower bound [fraction_reaction]
   Genes: oryzae_NC_016616_1_1026726_1027652 and (oryzae_NC_016616_1_1767564_1763875 or oryzae_NC_016616_1_2026069_2022536)

5. R05224, EC 6.3.5.9
   2 H2O0 [oryzae_c] + 2 ATP0 [oryzae_c] + 2 L-Glutamine0 [oryzae_c] + Hydrogenobyrinate0 [oryzae_c] + 0.01 oryzae_rxn06887_oryzae_c0_oryzae_c upper bound [fraction_reaction] -> 2 Phosphate0 [oryzae_c] + 2 H+0 [oryzae_c] + 2 ADP0 [oryzae_c] + 2 L-Glutamate0 [oryzae_c] + Hydrogenobyrinate diamide0 [oryzae_c]
   Genes: oryzae_NC_016616_1_538485_539762

Genes: oryzae_NC_016616_1_3175629_3176327, oryzae_NC_016616_1_3559731_3560465, oryzae_NC_016616_1_1026726_1027652, oryzae_NC_016616_1_1767564_1763875, oryzae_NC_016616_1_2026069_2022536, oryzae_NC_016616_1_538485_539762